Pathway: Nucleotide metabolism - Rickettsia tillamookensis
KEGG pathway rtl01232
Organism: Rickettsia tillamookensis (Prokaryotes > Bacteria > Alphaproteobacteria > Rickettsia)
Derived from the reference map by orthology, which does not show that the pathway is active here.
Class: Pathway map

## Deoxyribonucleotide biosynthesis, ADP/GDP/CDP/UDP => dATP/dGTP/dCTP/dUTP (module M00053, complete in this genome)
(1) ADP => dADP. dADP + Thioredoxin disulfide + H2O <=> Thioredoxin + ADP (R02017, EC 1.17.4.1). Catalysed by ribonucleoside-diphosphate reductase alpha chain: nrdZ (H6P87_00666); ribonucleoside-diphosphate reductase beta chain: nrdB (H6P87_00669).
(2) dADP <=> dATP. ATP + dADP <=> ADP + dATP (R01137, EC 2.7.4.6). Catalysed by nucleoside-diphosphate kinase: ndk (H6P87_00086).
(3) New starting compound: GDP => dGDP. dGDP + Thioredoxin disulfide + H2O <=> GDP + Thioredoxin (R02019, EC 1.17.4.1). Catalysed by ribonucleoside-diphosphate reductase alpha chain: nrdZ; ribonucleoside-diphosphate reductase beta chain: nrdB.
(4) dGDP <=> dGTP. ATP + dGDP <=> ADP + dGTP (R01857, EC 2.7.4.6). Catalysed by nucleoside-diphosphate kinase: ndk.
(5) New starting compound: CDP => dCDP. dCDP + Thioredoxin disulfide + H2O <=> Thioredoxin + CDP (R02024, EC 1.17.4.1). Catalysed by ribonucleoside-diphosphate reductase alpha chain: nrdZ; ribonucleoside-diphosphate reductase beta chain: nrdB.
(6) dCDP <=> dCTP. ATP + dCDP <=> ADP + dCTP (R02326, EC 2.7.4.6). Catalysed by nucleoside-diphosphate kinase: ndk.
(7) New starting compound: UDP <=> dUDP. dUDP + Thioredoxin disulfide + H2O <=> Thioredoxin + UDP (R02018, EC 1.17.4.1). Catalysed by ribonucleoside-diphosphate reductase alpha chain: nrdZ; ribonucleoside-diphosphate reductase beta chain: nrdB.
(8) dUDP <=> dUTP. ATP + dUDP <=> ADP + dUTP (R02331, EC 2.7.4.6). Catalysed by nucleoside-diphosphate kinase: ndk.

## Pyrimidine deoxyribonucleotide biosynthesis, UDP => dTTP (module M00938, complete in this genome)
(1) UDP <=> dUDP. Reaction R02018 (nrdZ, nrdB), as in step 7 of module M00053.
(2) dUDP <=> dUTP. Reaction R02331 (ndk), as in step 8 of module M00053.
(3) dUTP => dUMP. dUTP + H2O <=> dUMP + Diphosphate (R02100, EC 3.6.1.23). Catalysed by dUTP diphosphatase: dut (H6P87_00562).
(4) dUMP => dTMP. 5,10-Methylenetetrahydrofolate + dUMP + NADPH + H+ <=> Tetrahydrofolate + dTMP + NADP+ (R06613, EC 2.1.1.148). Catalysed by thymidylate synthase (FAD): thyX (H6P87_00428).
(5) dTMP => dTDP. ATP + dTMP <=> ADP + dTDP (R02094, EC 2.7.4.9). Catalysed by dTMP kinase: tmk (H6P87_01090).
(6) dTDP <=> dTTP. ATP + dTDP <=> ADP + dTTP (R02093, EC 2.7.4.6). Catalysed by nucleoside-diphosphate kinase: ndk.

## Pyrimidine ribonucleotide biosynthesis, UMP => UDP/UTP,CDP/CTP (module M00052, complete in this genome)
(1) UMP <=> UDP. ATP + UMP <=> ADP + UDP (R00158, EC 2.7.4.22). Catalysed by uridylate kinase: pyrH (H6P87_00210).
(2) UDP <=> UTP. ATP + UDP <=> ADP + UTP (R00156, EC 2.7.4.6). Catalysed by nucleoside-diphosphate kinase: ndk.
(3) UTP => CTP. ATP + UTP + Ammonia <=> ADP + Orthophosphate + CTP (R00571, EC 6.3.4.2). Catalysed by CTP synthase: pyrG (H6P87_00534). Alternatively: ATP + UTP + L-Glutamine + H2O <=> ADP + Orthophosphate + CTP + L-Glutamate (R00573, EC 6.3.4.2). Catalysed by CTP synthase: pyrG.
(4) CTP <=> CDP. ATP + CDP <=> ADP + CTP (R00570, EC 2.7.4.6). Catalysed by nucleoside-diphosphate kinase: ndk.

## Adenine ribonucleotide biosynthesis, IMP => ADP,ATP (module M00049, partly present)
(1) IMP => N6-(1,2-Dicarboxyethyl)-AMP. Reaction R01135. No gene is listed for this step.
(2) N6-(1,2-Dicarboxyethyl)-AMP => AMP. Reaction R01083. No gene is listed for this step.
(3) AMP <=> ADP. ATP + AMP <=> 2 ADP (R00127, EC 2.7.4.3). Catalysed by adenylate kinase: adk (H6P87_01019).
(4) ADP <=> ATP. ATP + NDP <=> ADP + Nucleoside triphosphate (R00331, EC 2.7.4.6). Catalysed by nucleoside-diphosphate kinase: ndk.

## Guanine ribonucleotide biosynthesis, IMP => GDP,GTP (module M00050, partly present)
(1) IMP => Xanthosine 5'-phosphate. Reaction R01130. No gene is listed for this step.
(2) Xanthosine 5'-phosphate => GMP. Reaction R01230 or R01231. No gene is listed for this step.
(3) GMP <=> GDP. ATP + GMP <=> ADP + GDP (R00332, EC 2.7.4.8). Catalysed by guanylate kinase: gmk (H6P87_01211).
(4) GDP <=> GTP. ATP + GDP <=> ADP + GTP (R00330, EC 2.7.4.6). Catalysed by nucleoside-diphosphate kinase: ndk.

## Further reactions
  Adenosine => Inosine. Adenosine + H2O <=> Inosine + Ammonia (R01560, EC 3.5.4.4). Catalysed by purine-nucleoside/S-methyl-5'-thioadenosine phosphorylase / adenosine deaminase: H6P87_00686.
  Inosine <=> Hypoxanthine. Inosine + Orthophosphate <=> Hypoxanthine + alpha-D-Ribose 1-phosphate (R01863, EC 2.4.2.1). Catalysed by purine-nucleoside/S-methyl-5'-thioadenosine phosphorylase / adenosine deaminase: H6P87_00686.
  Guanosine <=> Guanine. Guanosine + Orthophosphate <=> Guanine + alpha-D-Ribose 1-phosphate (R02147, EC 2.4.2.1). Catalysed by purine-nucleoside/S-methyl-5'-thioadenosine phosphorylase / adenosine deaminase: H6P87_00686.
  dGTP => Deoxyguanosine. dGTP + H2O <=> Deoxyguanosine + Triphosphate (R01856, EC 3.1.5.1). Catalysed by dGTPase: H6P87_00097.
  dGMP <=> dGDP. ATP + dGMP <=> ADP + dGDP (R02090, EC 2.7.4.8). Catalysed by guanylate kinase: gmk.
  CMP <=> CDP. ATP + CMP <=> ADP + CDP (R00512, EC 2.7.4.25). Catalysed by CMP/dCMP kinase: cmk (H6P87_00732).
  dUMP => dUDP. ATP + dUMP <=> ADP + dUDP (R02098, EC 2.7.4.9). Catalysed by dTMP kinase: tmk.
  dCMP <=> dCDP. ATP + dCMP <=> ADP + dCDP (R01665, EC 2.7.4.25). Catalysed by CMP/dCMP kinase: cmk.
  dCTP => dUTP. dCTP + H2O <=> dUTP + Ammonia (R02325, EC 3.5.4.13). Catalysed by dCTP deaminase: dcd (H6P87_00104).
  dTTP => dTMP. dTTP + H2O <=> dTMP + Diphosphate (R11323, EC 3.6.1.-). Catalysed by nucleoside triphosphate pyrophosphatase: maf (H6P87_01284).
  Adenosine <=> Adenine. Adenosine + Orthophosphate <=> Adenine + alpha-D-Ribose 1-phosphate (R01561, EC 2.4.2.1). Catalysed by purine-nucleoside/S-methyl-5'-thioadenosine phosphorylase / adenosine deaminase: H6P87_00686.
  UTP => UMP. UTP + H2O <=> UMP + Diphosphate (R00662, EC 3.6.1.-). Catalysed by nucleoside triphosphate pyrophosphatase: maf.
  CTP => CMP. CTP + H2O <=> CMP + Diphosphate (R00515, EC 3.6.1.-). Catalysed by nucleoside triphosphate pyrophosphatase: maf.
  dIDP <=> dITP. ATP + dIDP <=> ADP + dITP (R03530, EC 2.7.4.6). Catalysed by nucleoside-diphosphate kinase: ndk.
  IDP <=> ITP. ATP + IDP <=> ADP + ITP (R00722, EC 2.7.4.6). Catalysed by nucleoside-diphosphate kinase: ndk.
  dAMP <=> dADP. ATP + dAMP <=> ADP + dADP (R01547, EC 2.7.4.3). Catalysed by adenylate kinase: adk.

## Modules complete in this genome
  Pyrimidine ribonucleotide biosynthesis, UMP => UDP/UTP,CDP/CTP (M00052)
  Deoxyribonucleotide biosynthesis, ADP/GDP/CDP/UDP => dATP/dGTP/dCTP/dUTP (M00053)
  Pyrimidine deoxyribonucleotide biosynthesis, UDP => dTTP (M00938)
